One subsystem of 1261070.4 (emmamglass/bacterialvaginosis_interactions), a genome-scale metabolic model of Gardnerella vaginalis JCP8481B: 3 reactions and 6 genes.
The model file names no subsystems; reactions are grouped by the subsystem or pathway that their identifiers have in BiGG, VMH, KEGG or MetaCyc, so a group may be only a fragment of its pathway.
Gene identifiers with a prefix, such as pacd:EGX94_09825, appear to be sequence matches in KEGG and can belong to other species.

- meso-2,6-Diaminopimelate + UDP-N-acetylmuramoyl-L-alanyl-D-glutamate + ATP → UDP-N-acetylmuramoyl-L-alanyl-D-gamma-glutamyl-meso-2-6-diaminopimelate + ADP + Phosphate + H+ in the cytosol. Udp-N-Acetylmuramoyl-L-Alanyl-D-Glutamate:(L)-Meso-2,6-Diaminoheptanedioate Gamma-Ligase (Adp-Forming) (EC 6.3.2.13), encoded by pacd:EGX94_09825 or blo:BL1356 or msub:BK009_00445.
- Ala-Ala + ATP + UDP-N-acetylmuramoyl-L-alanyl-D-gamma-glutamyl-meso-2-6-diaminopimelate ⇌ ADP + Phosphate + H+ + UDP-N-acetylmuramoyl-L-alanyl-D-glutamyl-6-carboxy-L-lysyl-D-alanyl- D-alanine in the cytosol. UDP-N-acetylmuramoyl-L-alanyl-D-glutamyl-meso-2,6-diaminopimeloyl-D-alanyl-D-alanine synthetase (EC 6.3.2.10, 6.3.2.15), encoded by gva:HMPREF0424_1105 or slac:SKTS_14590.
- N-acetyl-LL-2,6-diaminopimelate + 2-Oxoglutarate ⇌ L-2-Acetamido-6-oxopimelate + L-Glutamate in the cytosol. Acetyl-L,L-diaminopimelate aminotransferase (EC 2.6.1.-), encoded by sale:EPH95_01990.

Genes: pacd:EGX94_09825, blo:BL1356, msub:BK009_00445, sale:EPH95_01990, gva:HMPREF0424_1105, slac:SKTS_14590

Subsystem: Lysine biosynthesis